NAD metabolism in Clostridiaceae nov ERR2221146
Subsystem of AGORA2 Clostridiaceae nov ERR2221146, a genome-scale metabolic model of Clostridiaceae nov ERR2221146, version 2.01. It holds 16 reactions and 13 genes.

- L-aspartate + H2O + O2 => Hydrogen peroxide + Ammonium + Oxaloacetate in the cytosol. L-aspartate oxidase (EC 1.4.3.16), encoded by ERR2221146.contigs.RAST.CDS.3156.
- L-aspartate + Fumarate => H+ + Iminoaspartate + Succinate in the cytosol. L-aspartate oxidase (EC 1.4.3.16), no gene assigned.
- Dihydroxyacetone phosphate + Iminoaspartate => 2 H2O + phosphate + quinolinate(2-) in the cytosol. quinolinate synthase (EC 4.1.99.-), encoded by ERR2221146.contigs.RAST.CDS.3155.
- 2 H+ + 5-Phospho-alpha-D-ribose 1-diphosphate + quinolinate(2-) => CO2 + Nicotinate D-ribonucleotide + Diphosphate in the cytosol. Nicotinate-Nucleotide Diphosphorylase (Carboxylating) (EC 2.4.2.19), encoded by ERR2221146.contigs.RAST.CDS.3157.
- ATP + H+ + Nicotinate D-ribonucleotide => Deamino-NAD+ + Diphosphate in the cytosol. Nicotinate-Nucleotide Adenylyltransferase (EC 2.7.7.1, 2.7.7.18), encoded by ERR2221146.contigs.RAST.CDS.3067.
- ATP + Deamino-NAD+ + Ammonium => AMP + H+ + NAD+ + Diphosphate in the cytosol. NAD synthase (nh3) (EC 6.3.1.5, 6.3.5.1), encoded by ERR2221146.contigs.RAST.CDS.4011.
- ATP + Deamino-NAD+ + L-glutamine + H2O => AMP + L-glutamate + H+ + NAD+ + Diphosphate in the cytosol. NAD Synthase (Glutamine-Hydrolysing) (EC 6.3.5.1), encoded by ERR2221146.contigs.RAST.CDS.4011.
- 5,6-Dimethylbenzimidazole + Nicotinate D-ribonucleotide => N1-(5-Phospho-alpha-D-ribosyl)-5,6-dimethylbenzimidazole + H+ + Nicotinate in the cytosol. Nicotinate-nucleotide dimethylbenzimidazole phosphoribosyltransferase (EC 2.4.2.21), encoded by ERR2221146.contigs.RAST.CDS.912.
- H+ + Nicotinate + 5-Phospho-alpha-D-ribose 1-diphosphate => Nicotinate D-ribonucleotide + Diphosphate in the cytosol. NAPRTase (EC 2.4.2.11), encoded by ERR2221146.contigs.RAST.CDS.1459.
- H2O + Nicotinate D-ribonucleotide => Nicotinate D-ribonucleoside + phosphate in the cytosol. Nicotinate D-Ribonucleotide Phosphohydrolase (EC 3.1.3.-, 3.1.3.5), encoded by ERR2221146.contigs.RAST.CDS.1874.
- H+ + Nicotinate + alpha-D-Ribose 1-phosphate <=> Nicotinate D-ribonucleoside + phosphate in the cytosol. nucleotide phosphatase (EC 2.4.2.1), encoded by ERR2221146.contigs.RAST.CDS.3289 or ERR2221146.contigs.RAST.CDS.3282 or ERR2221146.contigs.RAST.CDS.3191.
- L-aspartate + O2 => Hydrogen peroxide + H+ + Iminoaspartate in the cytosol. L-aspartate oxidase (EC 1.4.3.16), encoded by ERR2221146.contigs.RAST.CDS.3156.
- ATP + NAD+ => ADP + H+ + NADP+ in the cytosol. NAD Kinase (EC 2.7.1.23), encoded by ERR2221146.contigs.RAST.CDS.3458.
- dTTP + NAD+ => dTDP + H+ + NADP+ in the cytosol. NAD kinase (dTTP) (EC 2.7.1.23), encoded by ERR2221146.contigs.RAST.CDS.3458.
- phosphate + N-Ribosylnicotinamide <=> H+ + Nicotinamide + alpha-D-Ribose 1-phosphate in the cytosol. Purine-Nucleoside Phosphorylase (EC 2.4.2.-, 2.4.2.1), encoded by ERR2221146.contigs.RAST.CDS.3289 or ERR2221146.contigs.RAST.CDS.3191 or ERR2221146.contigs.RAST.CDS.3282.
- H2O + Nicotinamide => Nicotinate + Ammonium in the cytosol. nicotinamidase (EC 3.5.1.19), encoded by ERR2221146.contigs.RAST.CDS.3406.